PEP-dependent transporter in an organism or community that the file does not name
Subsystem of SRR9219969.asm1 (Gibbons-Lab/2021_microbiome_course_data), a genome-scale metabolic model of an organism or community that the file does not name. It holds 5 reactions and 15 genes.
The model file names no subsystems; reactions are grouped by the subsystem or pathway that their identifiers have in BiGG, VMH, KEGG or MetaCyc, so a group may be only a fragment of its pathway.

reaction | equation | compartment | EC | gene rule | PMID
CELLBpts_2 | Cellobiose [extracellular space] + 2 H+ [cytosol] + Phosphoenolpyruvate [cytosol] -> Cellobiose 6 phosphate C12H21O14P [cytosol] + Pyruvate [cytosol] | several | - | k141_134_53 or (k141_134_53 and k141_134_54) or (k141_134_52 and k141_167_161 and k141_167_162) or (k141_134_53 and k141_167_161 and k141_167_163) | -
DACHpts | Diacetylchitobiose [extracellular space] + Phosphoenolpyruvate [cytosol] -> Diacetylchitobiose-6-phosphate [cytosol] + Pyruvate [cytosol] | several | - | k141_134_54 and k141_167_162 and k141_167_163 | -
GLCADpts | Alpha D-glucose [extracellular space] + Phosphoenolpyruvate [cytosol] -> Alpha-D-glucose 6 phosphate [cytosol] + Pyruvate [cytosol] | several | - | k141_17_52 or k141_67_26 or (k141_106_144 and k141_134_108) or (k141_106_144 and k141_67_26) | -
D-sorbitol transport via PEP:Pyr PTS | Phosphoenolpyruvate [cytosol] + D-Sorbitol [extracellular space] -> Pyruvate [cytosol] + D-Sorbitol 6-phosphate [cytosol] | several | - | k141_106_143 or (k141_47_44 and k141_47_45) or (k141_47_43 and k141_47_44 and k141_47_45) | -
TGTpts | Phosphoenolpyruvate [cytosol] + Tagatose [extracellular space] -> Pyruvate [cytosol] + D-Tagatose 6-phosphate [cytosol] | several | - | k141_61_120 | -

Genes: k141_134_53, k141_134_54, k141_134_52, k141_167_161, k141_167_162, k141_167_163, k141_17_52, k141_67_26, k141_106_144, k141_134_108, k141_106_143, k141_47_44, k141_47_45, k141_47_43, k141_61_120